Citrate cycle (TCA cycle) - Burkholderia pseudomallei 668
KEGG pathway bpd00020
Organism: Burkholderia pseudomallei 668 (Prokaryotes > Bacteria > Betaproteobacteria > Burkholderia)
Genes are placed on KEGG's reference pathway by orthology. The organism may not use every step.
Class: Metabolism > Carbohydrate metabolism

## Citrate cycle (TCA cycle, Krebs cycle) (module M00009, complete in this genome)
(1) Acetyl-CoA + Oxaloacetate <=> Citrate. Citrate + CoA <=> Acetyl-CoA + H2O + Oxaloacetate (R00351, EC 2.3.3.1). Catalysed by citrate synthase: gltA (BURPS668_A2467), BURPS668_0942.
(2) Citrate <=> Isocitrate. Citrate <=> cis-Aconitate + H2O (R01325, EC 4.2.1.3). Catalysed by aconitate hydratase: acnA (BURPS668_A2478). Then: Isocitrate <=> cis-Aconitate + H2O (R01900, EC 4.2.1.3). Catalysed by aconitate hydratase: acnA. Alternatively: Citrate <=> Isocitrate (R01324, EC 4.2.1.3). Catalysed by aconitate hydratase: acnA.
(3) Isocitrate => 2-Oxoglutarate. Isocitrate + NADP+ <=> Oxalosuccinate + NADPH + H+ (R01899, EC 1.1.1.42). Catalysed by isocitrate dehydrogenase: icd (BURPS668_0956). Then: Oxalosuccinate <=> 2-Oxoglutarate + CO2 (R00268, EC 1.1.1.42). Catalysed by isocitrate dehydrogenase: icd. Alternatively: Isocitrate + NADP+ <=> 2-Oxoglutarate + CO2 + NADPH + H+ (R00267, EC 1.1.1.42). Catalysed by isocitrate dehydrogenase: icd.
(4) 2-Oxoglutarate + Enzyme N6-(lipoyl)lysine => [Dihydrolipoyllysine-residue succinyltransferase] S-succinyldihydrolipoyllysine. 2-Oxoglutarate + Thiamin diphosphate <=> 3-Carboxy-1-hydroxypropyl-ThPP + CO2 (R00621, EC 1.2.4.2). Catalysed by 2-oxoglutarate dehydrogenase E1 component: sucA (BURPS668_1750). Then: 3-Carboxy-1-hydroxypropyl-ThPP + Enzyme N6-(lipoyl)lysine <=> [Dihydrolipoyllysine-residue succinyltransferase] S-succinyldihydrolipoyllysine + Thiamin diphosphate (R03316, EC 1.2.4.2). Catalysed by 2-oxoglutarate dehydrogenase E1 component: sucA. Alternatively: 2-Oxoglutarate + Enzyme N6-(lipoyl)lysine <=> [Dihydrolipoyllysine-residue succinyltransferase] S-succinyldihydrolipoyllysine + CO2 (R01700, EC 1.2.4.2). Catalysed by 2-oxoglutarate dehydrogenase E1 component: sucA.
(5) [Dihydrolipoyllysine-residue succinyltransferase] S-succinyldihydrolipoyllysine <=> Succinyl-CoA + Enzyme N6-(dihydrolipoyl)lysine. Succinyl-CoA + Enzyme N6-(dihydrolipoyl)lysine <=> CoA + [Dihydrolipoyllysine-residue succinyltransferase] S-succinyldihydrolipoyllysine (R02570, EC 2.3.1.61). Catalysed by 2-oxoglutarate dehydrogenase E2 component (dihydrolipoamide succinyltransferase): sucB (BURPS668_1751).
(6) Enzyme N6-(dihydrolipoyl)lysine <=> Enzyme N6-(lipoyl)lysine. Enzyme N6-(dihydrolipoyl)lysine + NAD+ <=> Enzyme N6-(lipoyl)lysine + NADH + H+ (R07618, EC 1.8.1.4). Catalysed by dihydrolipoyl dehydrogenase: lpdA (BURPS668_1752), lpdA (BURPS668_2610), lpdA (BURPS668_A3190).
(7) Succinyl-CoA <=> Succinate. ATP + Succinate + CoA <=> ADP + Orthophosphate + Succinyl-CoA (R00405, EC 6.2.1.5). Catalysed by succinyl-CoA synthetase alpha subunit: sucD (BURPS668_0814); succinyl-CoA synthetase beta subunit: sucC (BURPS668_0813). Alternatively: Succinyl-CoA + Acetate <=> Acetyl-CoA + Succinate (R10343, EC 2.8.3.18). Catalysed by succinyl-CoA:acetate CoA-transferase: BURPS668_A0785.
(8) Succinate <=> Fumarate. Quinone + Succinate <=> Hydroquinone + Fumarate (R02164, EC 1.3.5.1). Catalysed by succinate dehydrogenase flavoprotein subunit: sdhA (BURPS668_A2470); succinate dehydrogenase iron-sulfur subunit: sdhB (BURPS668_A2469), BURPS668_A3178; succinate dehydrogenase cytochrome b subunit: sdhC (BURPS668_A2472); succinate dehydrogenase membrane anchor subunit: sdhD (BURPS668_A2471).
(9) Fumarate <=> (S)-Malate. (S)-Malate <=> Fumarate + H2O (R01082, EC 4.2.1.2). Catalysed by fumarate hydratase, class I: BURPS668_A0624; fumarate hydratase, class II: fumC (BURPS668_2826).
(10) (S)-Malate <=> Oxaloacetate. (S)-Malate + NAD+ <=> Oxaloacetate + NADH + H+ (R00342, EC 1.1.1.37). Catalysed by malate dehydrogenase: BURPS668_A2474.

## Pyruvate oxidation, pyruvate => acetyl-CoA (module M00307, complete in this genome)
(1) Pyruvate + Thiamin diphosphate => 2-(alpha-Hydroxyethyl)thiamine diphosphate. Pyruvate + Thiamin diphosphate <=> 2-(alpha-Hydroxyethyl)thiamine diphosphate + CO2 (R00014, EC 1.2.4.1). Catalysed by pyruvate dehydrogenase E1 component: BURPS668_A2462, pdhA (BURPS668_2612).
(2) 2-(alpha-Hydroxyethyl)thiamine diphosphate + Enzyme N6-(lipoyl)lysine <=> [Dihydrolipoyllysine-residue acetyltransferase] S-acetyldihydrolipoyllysine + Thiamin diphosphate (R03270, EC 1.2.4.1). Catalysed by pyruvate dehydrogenase E1 component: BURPS668_A2462, pdhA.
(3) [Dihydrolipoyllysine-residue acetyltransferase] S-acetyldihydrolipoyllysine <=> Acetyl-CoA + Enzyme N6-(dihydrolipoyl)lysine. Acetyl-CoA + Enzyme N6-(dihydrolipoyl)lysine <=> CoA + [Dihydrolipoyllysine-residue acetyltransferase] S-acetyldihydrolipoyllysine (R02569, EC 2.3.1.12). Catalysed by pyruvate dehydrogenase E2 component (dihydrolipoyllysine-residue acetyltransferase): pdhB (BURPS668_2611).
* Alternative to steps 1-3: Pyruvate => Acetyl-CoA. Pyruvate + CoA + NAD+ <=> Acetyl-CoA + CO2 + NADH + H+ (R00209, EC 1.2.1.104). Catalysed by pyruvate dehydrogenase E1 component: BURPS668_A2462, pdhA; dihydrolipoyl dehydrogenase: lpdA; pyruvate dehydrogenase E2 component (dihydrolipoyllysine-residue acetyltransferase): pdhB.
(4) Enzyme N6-(dihydrolipoyl)lysine <=> Enzyme N6-(lipoyl)lysine. Reaction R07618 (lpdA), as in step 6 of module M00009.

## Further reactions
* Oxaloacetate => Phosphoenolpyruvate. GTP + Oxaloacetate <=> GDP + Phosphoenolpyruvate + CO2 (R00431, EC 4.1.1.32). Catalysed by phosphoenolpyruvate carboxykinase (GTP): pckG (BURPS668_1446).
* Oxaloacetate => Phosphoenolpyruvate. ITP + Oxaloacetate <=> IDP + Phosphoenolpyruvate + CO2 (R00726, EC 4.1.1.32). Catalysed by phosphoenolpyruvate carboxykinase (GTP): pckG.

## Modules complete in this genome
* Citrate cycle, first carbon oxidation, oxaloacetate => 2-oxoglutarate (M00010)
* Citrate cycle, second carbon oxidation, 2-oxoglutarate => oxaloacetate (M00011)
* Gluconeogenesis, oxaloacetate => fructose-6P (M00003)
* Citrate cycle (TCA cycle, Krebs cycle) (M00009)
* Pyruvate oxidation, pyruvate => acetyl-CoA (M00307)
* Methylcitrate cycle (M00982)
